SRR22360817_bin.27 (ParkinsonLab/Chicken_microbiome): poly(glycerol phosphate) wall teichoic acid biosynthesis
Organism: an organism or community that the file does not name
10 reactions and 1 gene.

reaction | equation | compartment | EC | gene rule | PMID
CDP-glycerol:poly(glycerophosphate) glycerophosphotransferase | 45 CDPglycerol + N-Acetyl-beta-D-mannosaminyl-1,4-N-acetyl-D- glucosaminyldiphosphoundecaprenol <=> 45 H+ + 45 CMP + Prenol-45n teichoic acid | cytosol | 2.7.8.12 | k141_74860_1595_2719 | -
palmitoyl-lipoteichoic acid synthesis (n=24), linked, unsubstituted | 24 CDPglycerol + Diglucosyl-1,2 dipalmitoylglycerol <=> 24 H+ + 24 CMP + Palmitoyllipoteichoic acid (n=24), linked, unsubstituted | cytosol | 2.7.8.12 | k141_74860_1595_2719 | -
myristoyl-lipoteichoic acid synthesis (n=24), linked, unsubstituted | 24 CDPglycerol + Diglucosyl-1,2 dimyristoylglycerol <=> 24 H+ + 24 CMP + Myristoyllipoteichoic acid (n=24), linked, unsubstituted | cytosol | 2.7.8.12 | k141_74860_1595_2719 | -
stearoyl-lipoteichoic acid synthesis (n=24), linked, unsubstituted | 24 CDPglycerol + Diglucosyl-1,2 distearoylglycerol <=> 24 H+ + 24 CMP + Stearoyllipoteichoic acid (n=24), linked, unsubstituted | cytosol | 2.7.8.12 | k141_74860_1595_2719 | -
isoheptadecanoyl-lipoteichoic acid synthesis (n=24), linked, unsubstituted | 24 CDPglycerol + Diglucosyl-1,2 diisoheptadecanoylglycerol <=> 24 H+ + 24 CMP + Isoheptadecanoyllipoteichoic acid (n=24), linked, unsubstituted | cytosol | 2.7.8.12 | k141_74860_1595_2719 | -
anteisoheptadecanoyl-lipoteichoic acid synthesis (n=24), linked, unsubstituted | 24 CDPglycerol + Diglucosyl-1,2 dianteisoheptadecanoylglycerol <=> 24 H+ + 24 CMP + Anteisoheptadecanoyllipoteichoic acid (n=24), linked, unsubstituted | cytosol | 2.7.8.12 | k141_74860_1595_2719 | -
isotetradecanoyl-lipoteichoic acid synthesis (n=24), linked, unsubstituted | 24 CDPglycerol + Diglucosyl-1,2 diisotetradecanoylglycerol <=> 24 H+ + 24 CMP + Isotetradecanoyllipoteichoic acid (n=24), linked, unsubstituted | cytosol | 2.7.8.12 | k141_74860_1595_2719 | -
isopentadecanoyl-lipoteichoic acid synthesis (n=24), linked, unsubstituted | 24 CDPglycerol + Diglucosyl-1,2 diisopentadecanoylglycerol <=> 24 H+ + 24 CMP + Isopentadecanoyllipoteichoic acid (n=24), linked, unsubstituted | cytosol | 2.7.8.12 | k141_74860_1595_2719 | -
anteisopentadecanoyl-lipoteichoic acid synthesis (n=24), linked, unsubstituted | 24 CDPglycerol + Diglucosyl-1,2 dianteisopentadecanoylglycerol <=> 24 H+ + 24 CMP + Anteisopentadecanoyllipoteichoic acid (n=24), linked, unsubstituted | cytosol | 2.7.8.12 | k141_74860_1595_2719 | -
isohexadecanoyl-lipoteichoic acid synthesis (n=24), linked, unsubstituted | 24 CDPglycerol + Diglucosyl-1,2 diisohexadecanoylglycerol <=> 24 H+ + 24 CMP + Isohexadecanoyllipoteichoic acid (n=24), linked, unsubstituted | cytosol | 2.7.8.12 | k141_74860_1595_2719 | -